Lysine biosynthesis in Streptomyces cattleya (strain ATCC 35852 / DSM 46488 / JCM 4925 / NBRC 14057 / NRRL 8057)
Subsystem of Path2Models BMID000000142284, a genome-scale metabolic model of Streptomyces cattleya (strain ATCC 35852 / DSM 46488 / JCM 4925 / NBRC 14057 / NRRL 8057). It holds 16 reactions and 40 genes.
The model assigns no subsystems; reactions are grouped by the KEGG pathway of their KEGG reaction, so a group may be only a fragment of its pathway. Arrows are two-way because the pipeline did not curate directions.

- ATP + L-aspartate(1-) <-> 4-phosphonato-L-aspartic acid(2-) + ADP in the intracellular. ATP:L-aspartate 4-phosphotransferase (EC 2.7.2.4), encoded by SCATT_29350 or SCATT_p03490 or MetaCyc_GJCM_7246_MONOMER or MetaCyc_GJCM_2958_MONOMER.
- H(+) + 4-phosphonato-L-aspartic acid(2-) + NADPH <-> L-aspartate 4-semialdehyde + NADP(+) + phosphate in the intracellular. L-Aspartate-4-semialdehyde:NADP+ oxidoreductase (phosphorylating) (EC 1.2.1.11), encoded by SCATT_25010 or SCATT_29340 or SCATT_p03510 or MetaCyc_GJCM_7245_MONOMER or MetaCyc_GJCM_2527_MONOMER or MetaCyc_GJCM_2957_MONOMER.
- H(+) + NADH(2-) + L-aspartate 4-semialdehyde <-> L-homoserine zwitterion + NAD(+) in the intracellular. L-Homoserine:NAD+ oxidoreductase (EC 1.1.1.3), encoded by SCATT_41630.
- H(+) + L-aspartate 4-semialdehyde + NADPH <-> L-homoserine zwitterion + NADP(+) in the intracellular. L-homoserine:NADP+ oxidoreductase (EC 1.1.1.3), encoded by SCATT_41630 or MetaCyc_GJCM_4210_MONOMER.
- H(+) + NADPH + (S)-2,3-dihydrodipicolinate <-> (S)-2,3,4,5-tetrahydrodipicolinate(2-) + NADP(+) in the intracellular. 2,3,4,5-Tetrahydrodipicolinate:NADP+ oxidoreductase (EC 1.3.1.26), encoded by SCATT_45060.
- H(+) + NADH(2-) + (S)-2,3-dihydrodipicolinate <-> (S)-2,3,4,5-tetrahydrodipicolinate(2-) + NAD(+) in the intracellular. 2,3,4,5-Tetrahydrodipicolinate:NAD+ oxidoreductase (EC 1.3.1.26), encoded by SCATT_45060.
- H2O + (S)-2,3,4,5-tetrahydrodipicolinate(2-) + succinyl-CoA(5-) <-> CoA + L-2-succinylamino-6-oxoheptanedioate(3-) in the intracellular. Succinyl-CoA:2,3,4,5-tetrahydropyridine-2,6-dicarboxylate N-succinyltransferase (EC 2.3.1.117), encoded by SCATT_10750.
- L-2-succinylamino-6-oxoheptanedioate(3-) + L-glutamate <-> N-(3-carboxylatopropionyl)-LL-2,6-diaminopimelate(2-) + 2-oxoglutarate in the intracellular. N-Succinyl-L-2,6-diaminoheptanedioate:2-oxoglutarate amino-transferase (EC 2.6.1.17), encoded by SCATT_33110 or MetaCyc_GJCM_4025_MONOMER.
- succinate(2-) + (2S,6S)-2,6-diaminopimelic acid dizwitterion <-> N-(3-carboxylatopropionyl)-LL-2,6-diaminopimelate(2-) + H2O in the intracellular. N-Succinyl-LL-2,6-diaminoheptanedioate amidohydrolase (EC 3.5.1.18), encoded by SCATT_39800 or MetaCyc_GJCM_4029_MONOMER.
- H(+) + H2O + (S)-2,3,4,5-tetrahydrodipicolinate(2-) <-> (S)-2-amino-6-oxopimelate in the intracellular. R04336 (EC 3.5.99.-), no gene assigned.
- pyruvate + L-aspartate 4-semialdehyde <-> H(+) + H2O + (4S)-4-hydroxy-2,3,4,5-tetrahydro-(2S)-dipicolinate in the intracellular. L-aspartate-4-semialdehyde hydro-lyase [adding pyruvate and cyclizing; (2S,4S)-4-hydroxy-2,3,4,5-tetrahydrodipicolinate-forming] (EC 4.3.3.-, 4.3.3.7), encoded by SCATT_03950 or SCATT_25030 or SCATT_45110 or SCATT_p02770 or MetaCyc_GJCM_7319_MONOMER or MetaCyc_GJCM_385_MONOMER or MetaCyc_GJCM_2528_MONOMER or MetaCyc_GJCM_4557_MONOMER.
- H(+) + UDP-N-acetylmuramoyl-L-alanyl-D-glutamyl-6-carboxy-L-lysyl-D-alanyl-D-alanine + ADP + phosphate <-> UDP-N-acetylmuramoyl-L-alanyl-D-gamma-glutamyl-meso-2,6-diaminoheptanedioate(4-) + ATP + D-alanyl-D-alanine in the intracellular. UDP-N-acetylmuramoyl-L-alanyl-D-glutamyl-meso-2,6-diaminoheptanedioate:D-alanyl-D-alanine ligase(ADP-forming) (EC 6.3.2.10, 6.3.2.15), encoded by SCATT_12050 or MetaCyc_GJCM_1199_MONOMER.
- H(+) + UDP-N-acetylmuramoyl-L-alanyl-D-gamma-glutamyl-meso-2,6-diaminoheptanedioate(4-) + ADP + phosphate <-> ATP + meso-2,6-diaminopimelic acid dizwitterion + UDP-N-acetylmuramoyl-L-alanyl-D-glutamate(4-) in the intracellular. UDP-N-acetylmuramoyl-L-alanyl-D-glutamate:(L)-meso-2,6-diaminoheptanedioate gamma-ligase (ADP-forming) (EC 6.3.2.13), encoded by SCATT_12060 or MetaCyc_GJCM_1200_MONOMER.
- (2S,6S)-2,6-diaminopimelic acid dizwitterion <-> meso-2,6-diaminopimelic acid dizwitterion in the intracellular. LL-2,6-Diaminoheptanedioate 2-epimerase (EC 5.1.1.7), encoded by SCATT_45520 or MetaCyc_GJCM_4603_MONOMER.
- H(+) + meso-2,6-diaminopimelic acid dizwitterion <-> CO(2) + L-lysinium(1+) in the intracellular. meso-2,6-diaminoheptanedioate carboxy-lyase (L-lysine-forming) (EC 4.1.1.20), encoded by SCATT_04180 or SCATT_20710 or SCATT_41620 or SCATT_42610 or MetaCyc_GJCM_407_MONOMER or MetaCyc_GJCM_4209_MONOMER or MetaCyc_GJCM_4310_MONOMER.
- H2O + but-1-ene-1,2,4-tricarboxylate <-> (2R)-homocitrate in the intracellular. 2-Hydroxybutane-1,2,4-tricarboxylate hydro-lyase (EC 4.2.1.114, 4.2.1.36, 4.2.1.79), encoded by SCATT_46620.